Hyphomicrobium-nitrativorans (paromita98/RECONSTRUCTION-OF-GENOME-SCALE-METABOLIC-MODEL): pyruvate to cytochrome bd oxidase electron transfer
Organism: Hyphomicrobium nitrativorans
3 reactions and 1 gene.

1. cytochrome oxidase bd (ubiquinol-8: 2 protons) (periplasm) (rxn08288_c0), EC 7.1.1.7, 1.10.3.14
   2 H+ [cytosol] + 0.5 O2 [cytosol] + Ubiquinol-8 [cytosol] => H2O [cytosol] + 2 H+ [extracellular space] + Ubiquinone-8 [cytosol]
   Genes: NC_022997_1_3546826_3548187

2. pyruvic (cytochrome b1) dehydrogenase (rxn09167_c0), EC 1.2.5.1, 1.2.2.2
   Pyruvate + H2O + Ubiquinone-8 => CO2 + Acetate + Ubiquinol-8  (cytosol)

3. ubiquinol oxidase (rxn12494_c0), EC 7.1.1.7, 1.10.3.14
   4 H+ [cytosol] + O2 [cytosol] + 2 Ubiquinol-8 [cytosol] => 2 H2O [cytosol] + 4 H+ [extracellular space] + 2 Ubiquinone-8 [cytosol]
   Genes: NC_022997_1_3546826_3548187